One subsystem of Mada85 (Talon-Jost/SynCom), a genome-scale metabolic model of an organism or community that the file does not name: 46 reactions and 7 genes.

1. Succinyl-CoA:acetyl-CoA C-acyltransferase, EC 2.3.1.9, 2.3.1.16
   CoA + 3-Oxoadipyl-CoA -> Acetyl-CoA + Succinyl-CoA  (cytosol)
   Genes: gnl_DSMZ_unitig_0_quiver_consensus_1499749_1501008 or gnl_DSMZ_unitig_0_quiver_consensus_2292460_2293506

2. acetyl-CoA:propanoyl-CoA 2-C-acetyltransferase, EC 2.3.1.9, 2.3.1.16
   Acetyl-CoA + Propionyl-CoA <-> CoA + 2-Methylacetoacetyl-CoA  (cytosol)
   Genes: gnl_DSMZ_unitig_0_quiver_consensus_1499749_1501008 or gnl_DSMZ_unitig_0_quiver_consensus_2292460_2293506

3. butanoyl-CoA:acetyl-CoA C-butanoyltransferase, EC 2.3.1.9, 2.3.1.16
   Acetyl-CoA + Butyryl-CoA <-> CoA + 3-Oxohexanoyl-CoA  (cytosol)
   Genes: gnl_DSMZ_unitig_0_quiver_consensus_1499749_1501008 or gnl_DSMZ_unitig_0_quiver_consensus_2292460_2293506

4. Octanoyl-CoA:acetyl-CoA C-acyltransferase, EC 2.3.1.9, 2.3.1.16
   Acetyl-CoA + Octanoyl-CoA <-> CoA + 3-Oxodecanoyl-CoA  (cytosol)
   Genes: gnl_DSMZ_unitig_0_quiver_consensus_1499749_1501008 or gnl_DSMZ_unitig_0_quiver_consensus_2292460_2293506

5. myristoyl-CoA:acetylCoA C-myristoyltransferase, EC 2.3.1.9, 2.3.1.16
   Acetyl-CoA + Myristoyl-CoA <-> CoA + 3-Oxopalmitoyl-CoA  (cytosol)
   Genes: gnl_DSMZ_unitig_0_quiver_consensus_1499749_1501008 or gnl_DSMZ_unitig_0_quiver_consensus_2292460_2293506

6. Decanoyl-CoA:acetyl-CoA C-acyltransferase, EC 2.3.1.9, 2.3.1.16
   Acetyl-CoA + Decanoyl-CoA <-> CoA + 3-Oxododecanoyl-CoA  (cytosol)
   Genes: gnl_DSMZ_unitig_0_quiver_consensus_1499749_1501008 or gnl_DSMZ_unitig_0_quiver_consensus_2292460_2293506

7. Hexanoyl-CoA:acetyl-CoA C-acyltransferase, EC 2.3.1.9, 2.3.1.16
   Acetyl-CoA + Hexanoyl-CoA <-> CoA + 3-Oxooctanoyl-CoA  (cytosol)
   Genes: gnl_DSMZ_unitig_0_quiver_consensus_1499749_1501008 or gnl_DSMZ_unitig_0_quiver_consensus_2292460_2293506

8. rxn03796, EC 2.3.1.9, 2.3.1.16
   CoA + Benzoyl acetyl-CoA <-> H+ + Acetyl-CoA + Benzoyl-CoA  (cytosol)
   Genes: gnl_DSMZ_unitig_0_quiver_consensus_1499749_1501008 or gnl_DSMZ_unitig_0_quiver_consensus_2292460_2293506

9. Acyl-CoA:acetyl-CoA C-acyltransferase, EC 2.3.1.9, 2.3.1.16
   Acetyl-CoA + Acyl-CoA <-> CoA + 3-Oxoacyl-CoA  (cytosol)
   Genes: gnl_DSMZ_unitig_0_quiver_consensus_1499749_1501008 or gnl_DSMZ_unitig_0_quiver_consensus_2292460_2293506

10. Lauroyl-CoA:acetyl-CoA C-acyltransferase, EC 2.3.1.9, 2.3.1.16
   Acetyl-CoA + Lauroyl-CoA <-> CoA + 3-Oxotetradecanoyl-CoA  (cytosol)
   Genes: gnl_DSMZ_unitig_0_quiver_consensus_1499749_1501008 or gnl_DSMZ_unitig_0_quiver_consensus_2292460_2293506

11. rxn07681, EC 2.3.1.9, 2.3.1.16
   Acetyl-CoA + OPC6-CoA <-> CoA + 3-Oxo-OPC8-CoA  (cytosol)
   Genes: gnl_DSMZ_unitig_0_quiver_consensus_1499749_1501008 or gnl_DSMZ_unitig_0_quiver_consensus_2292460_2293506

12. rxn07685, EC 2.3.1.9, 2.3.1.16
   Acetyl-CoA + OPC4-CoA <-> CoA + 3-Oxo-OPC6-CoA  (cytosol)
   Genes: gnl_DSMZ_unitig_0_quiver_consensus_1499749_1501008 or gnl_DSMZ_unitig_0_quiver_consensus_2292460_2293506

13. rxn07689, EC 2.3.1.9, 2.3.1.16
   Acetyl-CoA + (+)-7-Isojasmonic acid CoA <-> CoA + 3-Oxo-OPC4-CoA  (cytosol)
   Genes: gnl_DSMZ_unitig_0_quiver_consensus_1499749_1501008 or gnl_DSMZ_unitig_0_quiver_consensus_2292460_2293506

14. rxn07727, EC 2.3.1.9, 2.3.1.16
   Acetyl-CoA + (4Z,7Z,10Z,13Z,16Z,19Z)-Docosahexaenoyl-CoA <-> CoA + (6Z,9Z,12Z,15Z,18Z,21Z)-3-Oxotetracosahexa-6,9,12,15,18,21-enoyl-CoA  (cytosol)
   Genes: gnl_DSMZ_unitig_0_quiver_consensus_1499749_1501008 or gnl_DSMZ_unitig_0_quiver_consensus_2292460_2293506

15. rxn07743, EC 2.3.1.9, 2.3.1.16
   Acetyl-CoA + (4Z,7Z,10Z,13Z,16Z)-Docosapentaenoyl-CoA <-> CoA + (6Z,9Z,12Z,15Z,18Z)-3-Oxotetracosapenta-6,9,12,15,18-enoyl-CoA  (cytosol)
   Genes: gnl_DSMZ_unitig_0_quiver_consensus_1499749_1501008 or gnl_DSMZ_unitig_0_quiver_consensus_2292460_2293506

16. 7-methyl-3-oxo-6-octenoyl-CoA:acetyl-CoA C-acyltransferase, EC 2.3.1.9, 2.3.1.16
   CoA + 7-Methyl-3-oxo-6-octenoyl-CoA <-> Acetyl-CoA + 5-Methylhex-4-enoyl-CoA  (cytosol)
   Genes: gnl_DSMZ_unitig_0_quiver_consensus_1499749_1501008 or gnl_DSMZ_unitig_0_quiver_consensus_2292460_2293506

17. 3-methylcrotonyl-CoA:acetyl-CoA C-acyltransferase, EC 2.3.1.9, 2.3.1.16
   CoA + 5-Methyl-3-oxo-4-hexenoyl-CoA <-> H+ + Acetyl-CoA + Dimethylacryloyl-CoA  (cytosol)
   Genes: gnl_DSMZ_unitig_0_quiver_consensus_1499749_1501008 or gnl_DSMZ_unitig_0_quiver_consensus_2292460_2293506

18. 3-Hydroxyisopentyl-CoA hydro-lyase, EC 4.2.1.17
   3-Hydroxyisovaleryl-CoA <-> H2O + H+ + Dimethylacryloyl-CoA  (cytosol)
   Genes: gnl_DSMZ_unitig_0_quiver_consensus_3280824_3278668 or gnl_DSMZ_unitig_0_quiver_consensus_41899_44052

19. 3-Hydroxypropionyl-CoA hydro-lyase, EC 4.2.1.17
   3-Hydroxypropanoyl-CoA <-> H2O + Acrylyl-CoA  (cytosol)
   Genes: gnl_DSMZ_unitig_0_quiver_consensus_3280824_3278668 or gnl_DSMZ_unitig_0_quiver_consensus_41899_44052 or gnl_DSMZ_unitig_0_quiver_consensus_708447_707575

20. (S)-3-Hydroxydodecanoyl-CoA hydro-lyase, EC 4.2.1.17
   (S)-3-Hydroxydodecanoyl-CoA <-> H2O + (2E)-Dodecenoyl-CoA  (cytosol)
   Genes: gnl_DSMZ_unitig_0_quiver_consensus_3280824_3278668 or gnl_DSMZ_unitig_0_quiver_consensus_41899_44052

21. (2S,3S)-3-Hydroxy-2-methylbutanoyl-CoA hydro-liase, EC 4.2.1.17
   2-methyl-3-hydroxy-butyryl-CoA <-> H2O + Tiglyl-CoA  (cytosol)
   Genes: gnl_DSMZ_unitig_0_quiver_consensus_3280824_3278668 or gnl_DSMZ_unitig_0_quiver_consensus_41899_44052

22. Enoyl-CoA-hydratase-1, EC 4.2.1.17
   H2O + H+ + Tiglyl-CoA <-> 3-Hydroxy-2-methyl-butyryl-CoA  (cytosol)
   Genes: gnl_DSMZ_unitig_0_quiver_consensus_3280824_3278668 or gnl_DSMZ_unitig_0_quiver_consensus_41899_44052

23. (S)-3-Hydroxyisobutyryl-CoA hydro-lyase, EC 4.2.1.17
   H2O + Methacrylyl-CoA <-> (S)-3-Hydroxyisobutyryl-CoA  (cytosol)
   Genes: gnl_DSMZ_unitig_0_quiver_consensus_3280824_3278668 or gnl_DSMZ_unitig_0_quiver_consensus_41899_44052

24. (S)-3-Hydroxyhexadecanoyl-CoA hydro-lyase, EC 4.2.1.17
   (S)-3-Hydroxyhexadecanoyl-CoA <-> H2O + (2E)-Hexadecenoyl-CoA  (cytosol)
   Genes: gnl_DSMZ_unitig_0_quiver_consensus_3280824_3278668 or gnl_DSMZ_unitig_0_quiver_consensus_41899_44052

25. (S)-3-Hydroxytetradecanoyl-CoA hydro-lyase, EC 4.2.1.17
   (S)-3-Hydroxytetradecanoyl-CoA <-> H2O + (2E)-Tetradecenoyl-CoA  (cytosol)
   Genes: gnl_DSMZ_unitig_0_quiver_consensus_3280824_3278668 or gnl_DSMZ_unitig_0_quiver_consensus_41899_44052

26. (S)-Hydroxydecanoyl-CoA hydro-lyase, EC 4.2.1.17
   (S)-Hydroxydecanoyl-CoA <-> H2O + (2E)-Decenoyl-CoA  (cytosol)
   Genes: gnl_DSMZ_unitig_0_quiver_consensus_3280824_3278668 or gnl_DSMZ_unitig_0_quiver_consensus_41899_44052

27. (S)-Hydroxyoctanoyl-CoA hydro-lyase, EC 4.2.1.17
   (S)-Hydroxyoctanoyl-CoA <-> H2O + (2E)-Octenoyl-CoA  (cytosol)
   Genes: gnl_DSMZ_unitig_0_quiver_consensus_3280824_3278668 or gnl_DSMZ_unitig_0_quiver_consensus_41899_44052

28. (S)-Hydroxyhexanoyl-CoA hydro-lyase, EC 4.2.1.17
   (S)-Hydroxyhexanoyl-CoA <-> H2O + (2E)-Hexenoyl-CoA  (cytosol)
   Genes: gnl_DSMZ_unitig_0_quiver_consensus_3280824_3278668 or gnl_DSMZ_unitig_0_quiver_consensus_41899_44052

29. acetyl-CoA C-acyltransferase, putative / 3-ketoacyl-CoA thiolase, putative, EC 2.3.1.9, 2.3.1.16
   CoA + 3alpha,7alpha-Dihydroxy-5beta-24-oxocholestanoyl-CoA -> Propionyl-CoA + Chenodeoxyglycocholoyl-CoA  (cytosol)
   Genes: gnl_DSMZ_unitig_0_quiver_consensus_1499749_1501008 or gnl_DSMZ_unitig_0_quiver_consensus_2292460_2293506

30. cis-2-Methyl-5-isopropylhexa-2,5-dienoyl-CoA hydro-lyase, EC 4.2.1.17
   H2O + cis-2-Methyl-5-isopropylhexa-2,5-dienoyl-CoA <-> 3-Hydroxy-2,6-dimethyl-5-methylene-heptanoyl-CoA  (cytosol)
   Genes: gnl_DSMZ_unitig_0_quiver_consensus_3280824_3278668 or gnl_DSMZ_unitig_0_quiver_consensus_41899_44052

31. trans-2-Methyl-5-isopropylhexa-2,5-dienoyl-CoA hydro-lyase, EC 4.2.1.17
   H2O + trans-2-Methyl-5-isopropylhexa-2,5-dienoyl-CoA <-> 3-Hydroxy-2,6-dimethyl-5-methylene-heptanoyl-CoA  (cytosol)
   Genes: gnl_DSMZ_unitig_0_quiver_consensus_3280824_3278668 or gnl_DSMZ_unitig_0_quiver_consensus_41899_44052

32. (3S)-3-hydroxyacyl-CoA hydro-lyase, EC 4.2.1.17
   H2O + 5-Carboxy-2-pentenoyl-CoA <-> H+ + (3S)-3-Hydroxyadipyl-CoA  (cytosol)
   Genes: gnl_DSMZ_unitig_0_quiver_consensus_3280824_3278668 or gnl_DSMZ_unitig_0_quiver_consensus_41899_44052

33. (3S)-3-Hydroxyacyl-CoA hydro-lyase, EC 4.2.1.17
   (S)-3-Hydroxyacyl-CoA <-> H2O + trans-2-Enoyl-CoA  (cytosol)
   Genes: gnl_DSMZ_unitig_0_quiver_consensus_3280824_3278668 or gnl_DSMZ_unitig_0_quiver_consensus_41899_44052

34. (3R)-3-Hydroxyacyl-CoA hydro-lyase, EC 4.2.1.17
   (R)-3-Hydroxyacyl-CoA <-> H2O + cis-2,3-Dehydroacyl-CoA  (cytosol)
   Genes: gnl_DSMZ_unitig_0_quiver_consensus_3280824_3278668 or gnl_DSMZ_unitig_0_quiver_consensus_41899_44052

35. rxn07679, EC 4.2.1.17
   3-Hydroxy-OPC8-CoA <-> H2O + trans-2-Enoyl-OPC8-CoA  (cytosol)
   Genes: gnl_DSMZ_unitig_0_quiver_consensus_3280824_3278668 or gnl_DSMZ_unitig_0_quiver_consensus_41899_44052

36. rxn07683, EC 4.2.1.17
   3-Hydroxy-OPC6-CoA <-> H2O + trans-2-Enoyl-OPC6-CoA  (cytosol)
   Genes: gnl_DSMZ_unitig_0_quiver_consensus_3280824_3278668 or gnl_DSMZ_unitig_0_quiver_consensus_41899_44052

37. rxn07687, EC 4.2.1.17
   3-Hydroxy-OPC4-CoA <-> H2O + trans-2-Enoyl-OPC4-CoA  (cytosol)
   Genes: gnl_DSMZ_unitig_0_quiver_consensus_3280824_3278668 or gnl_DSMZ_unitig_0_quiver_consensus_41899_44052

38. 3-hydroxy-5-methylhex-4-enoyl-CoA hydro-lyase, EC 4.2.1.17
   H2O + (2E)-5-Methylhexa-2,4-dienoyl-CoA <-> 3-Hydroxy-5-methylhex-4-enoyl-CoA  (cytosol)
   Genes: gnl_DSMZ_unitig_0_quiver_consensus_3280824_3278668 or gnl_DSMZ_unitig_0_quiver_consensus_41899_44052

39. 3-hydroxyacyl-CoA dehydratase (3-hydroxyoctadecanoyl-CoA), EC 4.2.1.17
   (S)-3-Hydroxyoctadecanoyl-CoA <-> H2O + (2E)-Octadecenoyl-CoA  (cytosol)
   Genes: gnl_DSMZ_unitig_0_quiver_consensus_3280824_3278668 or gnl_DSMZ_unitig_0_quiver_consensus_41899_44052

40. 3-ketoacyl-CoA thiolase, EC 2.3.1.9, 2.3.1.16
   CoA + 3-Oxostearoyl-CoA -> H+ + Acetyl-CoA + Palmitoyl-CoA  (cytosol)
   Genes: gnl_DSMZ_unitig_0_quiver_consensus_1499749_1501008 or gnl_DSMZ_unitig_0_quiver_consensus_2292460_2293506

41. acyl-CoA oxidase (hexadecanoyl-CoA), peroxisomal, EC 1.3.3.6
   O2 + Palmitoyl-CoA -> H2O2 + (2E)-Hexadecenoyl-CoA  (cytosol)
   Genes: gnl_DSMZ_unitig_0_quiver_consensus_1495936_1494068 or gnl_DSMZ_unitig_0_quiver_consensus_2676364_2675207

42. acyl-CoA oxidase (octadecanoyl-CoA), peroxisomal, EC 1.3.3.6
   H+ + O2 + strcoa -> H2O2 + (2E)-Octadecenoyl-CoA  (cytosol)
   Genes: gnl_DSMZ_unitig_0_quiver_consensus_1495936_1494068 or gnl_DSMZ_unitig_0_quiver_consensus_2676364_2675207

43. acyl-CoA oxidase, EC 1.3.3.6
   O2 + Myristoyl-CoA -> H2O2 + (2E)-Tetradecenoyl-CoA  (cytosol)
   Genes: gnl_DSMZ_unitig_0_quiver_consensus_1495936_1494068 or gnl_DSMZ_unitig_0_quiver_consensus_2676364_2675207

44. acyl-CoA oxidase (dodecanoyl-CoA), peroxisomal, EC 1.3.3.6
   O2 + Lauroyl-CoA -> H2O2 + (2E)-Dodecenoyl-CoA  (cytosol)
   Genes: gnl_DSMZ_unitig_0_quiver_consensus_1495936_1494068 or gnl_DSMZ_unitig_0_quiver_consensus_2676364_2675207

45. acyl-CoA oxidase (decanoyl-CoA), peroxisomal, EC 1.3.3.6
   O2 + Decanoyl-CoA -> H2O2 + (2E)-Decenoyl-CoA  (cytosol)
   Genes: gnl_DSMZ_unitig_0_quiver_consensus_1495936_1494068 or gnl_DSMZ_unitig_0_quiver_consensus_2676364_2675207

46. Enoyl-CoA hydratase, EC 4.2.1.17
   H2O + H+ + Methacrylyl-CoA <-> 3-Hydroxyisobutyryl-CoA  (cytosol)
   Genes: gnl_DSMZ_unitig_0_quiver_consensus_3280824_3278668 or gnl_DSMZ_unitig_0_quiver_consensus_41899_44052

Genes: gnl_DSMZ_unitig_0_quiver_consensus_1499749_1501008, gnl_DSMZ_unitig_0_quiver_consensus_2292460_2293506, gnl_DSMZ_unitig_0_quiver_consensus_3280824_3278668, gnl_DSMZ_unitig_0_quiver_consensus_41899_44052, gnl_DSMZ_unitig_0_quiver_consensus_708447_707575, gnl_DSMZ_unitig_0_quiver_consensus_1495936_1494068, gnl_DSMZ_unitig_0_quiver_consensus_2676364_2675207

Subsystem: (4Z,7Z,10Z,13Z,16Z)-docosapentaenoate biosynthesis (6-desaturase)